AGORA2 Lactobacillus jensenii SJ 7A US: Tyrosine metabolism
Organism: Lactobacillus jensenii SJ 7A US
4 reactions and 6 genes.
Reactions are grouped by the subsystem they have in other AGORA2 strains.

reaction | equation | compartment | EC | gene rule | PMID
3, 4-Dihydroxyphenylethyleneglycol:NAD+ Oxidoreductase | 3,4-Dihydroxymandelaldehyde + proton + Nicotinamide adenine dinucleotide - reduced ⇌ 3,4-Dihydroxyphenylethyleneglycol + Nicotinamide adenine dinucleotide | cytoplasm | 1.1.1.1 | HMPREF0527_RS07970 or HMPREF0527_RS03160 | -
3-Maleylpyruvate cis-trans-isomerase | Maleylpyruvate ⇌ 3-Fumarylpyruvate | cytoplasm | - | WP_006588895.1 | -
Tyrosine Transaminase | 2-Oxoglutarate + L-tyrosine ⇌ 3-(4-hydroxyphenyl)pyruvate + L-glutamate | cytoplasm | 2.6.1.1, 2.6.1.5, 2.6.1.57, 2.6.1.9 | 575607.3.527_21.peg | -
4-Hydroxyphenylpyruvate:oxygen oxidoreductase (decarboxylating) | 2 3-(4-hydroxyphenyl)pyruvate + O2 → 2 4-hydroxyphenylacetate + 2 Carbon dioxide | cytoplasm | - | spxB [WP_006588791.1] or HMPREF0527_RS06475 | -